One subsystem of Model Exported from COBRA Toolbox (emilpaulitz/PCM), a genome-scale metabolic model of Arabidopsis thaliana: 39 reactions and 21 genes.

1. A-CoA carboxylase, EC 6.4.1.2
   Adenosine 5-triphosphate + [FA0705] CoA 2:0 [Acetyl coenzyme A] + Bicarbonate → Adenosine 5-diphosphate + Orthophosphate + H+, proton + [FA0705] CoA 3:1;O2 [Malonyl-Coenzyme A]  (chloroplast)
   Genes: (accD [AtCg00500] and CAC3 [At2g38040] and BCCP2 [At5g15530] and (lcl_NC_037260.1_prot_XP_024381777.1_504 or lcl_NC_037276.1_prot_XP_024363675.1_261)) or (accD [AtCg00500] and CAC3 [At2g38040] and CAC1 [At5g16390] and (lcl_NC_037260.1_prot_XP_024381777.1_504 or lcl_NC_037276.1_prot_XP_024363675.1_261))

2. enoyl-(acyl carrier protein) reductase, EC 1.3.1.9
   NADH + H+, proton + [FA0706] 4:1(2E)-acp [But-2-enoyl-(acyl-carrier-protein)] → NAD+ + [FA0706] 4:0-acp [Butyryl-(acyl-carrier-protein)]  (chloroplast)
   Genes: LOC112292915 or lcl_NC_037261.1_prot_XP_024385410.1_882 or lcl_NC_037261.1_prot_XP_024385411.1_883

3. ketoacyl-(ACP) synthase I, EC 2.3.1.41
   H+, proton + Malonyl-acyl-carrier-protein + [FA0706] 4:0-acp [Butyryl-(acyl-carrier-protein)] → CO2, carbon dioxide + holo-[acyl-carrier-protein] + [FA0706] 6:1;O-acp [3-Oxohexanoyl-(acyl-carrier-protein)]  (chloroplast)
   Genes: LOC112281716 or lcl_NC_037256.1_prot_XP_024373821.1_1449 or lcl_NC_037265.1_prot_XP_024393056.1_586
   Evidence: PMID 21081696

4. malonyl-CoA:[acyl-carrier-protein] S-malonyltransferase, EC 2.3.1.39, 2.3.1.85, 2.3.1.86, 2.3.1.-
   [FA0705] CoA 3:1;O2 [Malonyl-Coenzyme A] + holo-[acyl-carrier-protein] ⇌ CoA + Malonyl-acyl-carrier-protein  (chloroplast)

5. ketoacyl-(ACP) synthase I, EC 2.3.1.41
   H+, proton + Malonyl-acyl-carrier-protein + [FA0706] 6:0-acp [Hexanoyl-(acyl-carrier-protein)] → CO2, carbon dioxide + holo-[acyl-carrier-protein] + [FA0706] 8:1;O-acp [3-Oxooctanoyl-(acyl-carrier-protein)]  (chloroplast)
   Genes: LOC112281716 or lcl_NC_037256.1_prot_XP_024373821.1_1449 or lcl_NC_037265.1_prot_XP_024393056.1_586
   Evidence: PMID 21081696

6. decanoyl-[acyl-carrier protein] hydrolase, EC 3.1.2.21
   H2O, water + [FA0706] 10:0-acp [Decanoyl-(acyl-carrier-protein)] ⇌ H+, proton + holo-[acyl-carrier-protein] + Decanoic acid  (chloroplast)
   Genes: Q39473

7. enoyl-(acyl carrier protein) reductase, EC 1.3.1.9
   NADH + H+, proton + [FA0706] 6:1(2E)-acp [trans-Hex-2-enoyl-(acyl-carrier-protein)] → NAD+ + [FA0706] 6:0-acp [Hexanoyl-(acyl-carrier-protein)]  (chloroplast)
   Genes: LOC112292915 or lcl_NC_037261.1_prot_XP_024385410.1_882 or lcl_NC_037261.1_prot_XP_024385411.1_883

8. enoyl-(acyl carrier protein) reductase, EC 1.3.1.9
   NADH + H+, proton + [FA0706] 8:1(2E)-acp [trans-Oct-2-enoyl-(acyl-carrier-protein)] → NAD+ + [FA0706] 8:0-acp [Octanoyl-(acyl-carrier-protein)]  (chloroplast)
   Genes: LOC112292915 or lcl_NC_037261.1_prot_XP_024385410.1_882 or lcl_NC_037261.1_prot_XP_024385411.1_883

9. ketoacyl-(ACP) synthase I, EC 2.3.1.41
   H+, proton + Malonyl-acyl-carrier-protein + [FA0706] 8:0-acp [Octanoyl-(acyl-carrier-protein)] → CO2, carbon dioxide + holo-[acyl-carrier-protein] + [FA0706] 10:1;O-acp [3-Oxodecanoyl-(acyl-carrier-protein)]  (chloroplast)
   Genes: LOC112281716 or lcl_NC_037256.1_prot_XP_024373821.1_1449 or lcl_NC_037265.1_prot_XP_024393056.1_586
   Evidence: PMID 21081696

10. dodecanoyl-[acyl-carrier-protein] hydrolase, EC 3.1.2.21
   H2O, water + [FA0706] 12:0-acp [Lauroyl-(acyl-carrier-protein)] ⇌ H+, proton + holo-[acyl-carrier-protein] + Dodecanoic acid  (chloroplast)
   Genes: FaTA [At3g25110] or AT4G13050 [At4g13050]

11. enoyl-(acyl carrier protein) reductase, EC 1.3.1.9
   NADH + H+, proton + [FA0706] 10:1(2E)-acp [10:1(2E)-acp [trans-Dec-2-enoyl-(acyl-carrier-protein)]] → NAD+ + [FA0706] 10:0-acp [Decanoyl-(acyl-carrier-protein)]  (chloroplast)
   Genes: LOC112292915 or lcl_NC_037261.1_prot_XP_024385410.1_882 or lcl_NC_037261.1_prot_XP_024385411.1_883

12. ketoacyl-(ACP) synthase I, EC 2.3.1.41
   H+, proton + Malonyl-acyl-carrier-protein + [FA0706] 10:0-acp [Decanoyl-(acyl-carrier-protein)] → CO2, carbon dioxide + holo-[acyl-carrier-protein] + [FA0706] 12:1;O-acp [3-Oxododecanoyl-(acyl-carrier-protein)]  (chloroplast)
   Genes: LOC112281716 or lcl_NC_037256.1_prot_XP_024373821.1_1449 or lcl_NC_037265.1_prot_XP_024393056.1_586
   Evidence: PMID 21081696

13. octanoyl-[acyl-carrier protein] hydrolase, EC 3.1.2.21
   H2O, water + [FA0706] 8:0-acp [Octanoyl-(acyl-carrier-protein)] ⇌ holo-[acyl-carrier-protein] + Octanoic acid  (chloroplast)
   Genes: Q39473

14. 3-oxoacyl-(acyl-carrier-protein) reductase, EC 1.1.1.100
   NADPH + H+, proton + [FA0706] 12:1;O-acp [3-Oxododecanoyl-(acyl-carrier-protein)] → NADP+ + [FA0706] 12:0;O-acp [(R)-3-Hydroxydodecanoyl-(acyl-carrier-protein)]  (chloroplast)
   Genes: LOC112272853 or LOC112295544

15. 3-hydroxyacyl-(acyl-carrier-protein) dehydratase, EC 4.2.1.59
   [FA0706] 12:0;O-acp [(R)-3-Hydroxydodecanoyl-(acyl-carrier-protein)] → H2O, water + [FA0706] 12:1(2E)-acp [trans-Dodec-2-enoyl-(acyl-carrier-protein)]  (chloroplast)
   Genes: lcl_NC_037275.1_prot_XP_024363131.1_681
   Evidence: PMID 19101548

16. tetradecanoyl-[acyl-carrier protein] hydrolase, EC 3.1.2.14
   H2O, water + [FA0706] 14:0-acp [Tetradecanoyl-(acyl-carrier-protein)] → holo-[acyl-carrier-protein] + Tetradecanoic acid  (chloroplast)
   Genes: FaTA [At3g25110] or AT4G13050 [At4g13050]
   Note: Imported from aragem model, gpr from Uniprot

17. enoyl-(acyl carrier protein) reductase, EC 1.3.1.9
   NADH + H+, proton + [FA0706] 12:1(2E)-acp [trans-Dodec-2-enoyl-(acyl-carrier-protein)] → NAD+ + [FA0706] 12:0-acp [Lauroyl-(acyl-carrier-protein)]  (chloroplast)
   Genes: LOC112292915 or lcl_NC_037261.1_prot_XP_024385410.1_882 or lcl_NC_037261.1_prot_XP_024385411.1_883

18. ketoacyl-(ACP) synthase I, EC 2.3.1.41
   H+, proton + Malonyl-acyl-carrier-protein + [FA0706] 12:0-acp [Lauroyl-(acyl-carrier-protein)] → CO2, carbon dioxide + holo-[acyl-carrier-protein] + [FA0706] 14:1;O-acp [3-Oxotetradecanoyl-(acyl-carrier-protein)]  (chloroplast)
   Genes: LOC112281716 or lcl_NC_037256.1_prot_XP_024373821.1_1449 or lcl_NC_037265.1_prot_XP_024393056.1_586
   Evidence: PMID 21081696

19. 3-oxoacyl-(acyl-carrier-protein) reductase, EC 1.1.1.100
   NADPH + H+, proton + [FA0706] 14:1;O-acp [3-Oxotetradecanoyl-(acyl-carrier-protein)] → NADP+ + [FA0706] 14:0;O-acp [(3R)-3-Hydroxytetradecanoyl-(acyl-carrier-protein)]  (chloroplast)
   Genes: LOC112272853 or LOC112295544

20. 3-hydroxyacyl-(acyl-carrier-protein) dehydratase, EC 4.2.1.59
   [FA0706] 14:0;O-acp [(3R)-3-Hydroxytetradecanoyl-(acyl-carrier-protein)] → H2O, water + [FA0706] 14:1(2E)-acp [trans-Tetradec-2-enoyl-(acyl-carrier-protein)]  (chloroplast)
   Genes: lcl_NC_037275.1_prot_XP_024363131.1_681
   Evidence: PMID 19101548

21. enoyl-(acyl carrier protein) reductase, EC 1.3.1.9
   NADH + H+, proton + [FA0706] 14:1(2E)-acp [trans-Tetradec-2-enoyl-(acyl-carrier-protein)] → NAD+ + [FA0706] 14:0-acp [Tetradecanoyl-(acyl-carrier-protein)]  (chloroplast)
   Genes: LOC112292915 or lcl_NC_037261.1_prot_XP_024385410.1_882 or lcl_NC_037261.1_prot_XP_024385411.1_883

22. ketoacyl-(ACP) synthase I, EC 2.3.1.41
   H+, proton + Malonyl-acyl-carrier-protein + [FA0706] 14:0-acp [Tetradecanoyl-(acyl-carrier-protein)] → CO2, carbon dioxide + holo-[acyl-carrier-protein] + [FA0706] 16:1;O-acp [3-Oxohexadecanoyl-(acyl-carrier-protein)]  (chloroplast)
   Genes: LOC112281716 or lcl_NC_037256.1_prot_XP_024373821.1_1449 or lcl_NC_037265.1_prot_XP_024393056.1_586
   Evidence: PMID 21081696

23. 3-oxoacyl-(acyl-carrier-protein) reductase, EC 1.1.1.100
   NADPH + H+, proton + [FA0706] 16:1;O-acp [3-Oxohexadecanoyl-(acyl-carrier-protein)] → NADP+ + [FA0706] 16:0;O-acp [(3R)-3-Hydroxypalmitoyl-(acyl-carrier-protein)]  (chloroplast)
   Genes: LOC112272853 or LOC112295544

24. 3-hydroxyacyl-(acyl-carrier-protein) dehydratase, EC 4.2.1.59
   [FA0706] 16:0;O-acp [(3R)-3-Hydroxypalmitoyl-(acyl-carrier-protein)] → H2O, water + [FA0706] 16:1(2E)-acp [trans-Hexadec-2-enoyl-(acyl-carrier-protein)]  (chloroplast)
   Genes: lcl_NC_037275.1_prot_XP_024363131.1_681
   Evidence: PMID 19101548

25. enoyl-(acyl carrier protein) reductase, EC 1.3.1.9
   NADH + H+, proton + [FA0706] 16:1(2E)-acp [trans-Hexadec-2-enoyl-(acyl-carrier-protein)] → NAD+ + [FA0706] 16:0-acp [Hexadecanoyl-[acyl-carrier-protein]]  (chloroplast)
   Genes: LOC112292915 or lcl_NC_037261.1_prot_XP_024385410.1_882 or lcl_NC_037261.1_prot_XP_024385411.1_883

26. ketoacyl-(ACP) synthase II, EC 2.3.1.179
   H+, proton + Malonyl-acyl-carrier-protein + [FA0706] 16:0-acp [Hexadecanoyl-[acyl-carrier-protein]] → CO2, carbon dioxide + holo-[acyl-carrier-protein] + [FA0706] 18:1;O-acp [3-Oxostearoyl-(acyl-carrier-protein)]  (chloroplast)
   Genes: LOC112281716

27. 3-oxoacyl-(acyl-carrier-protein) reductase, EC 1.1.1.100
   NADPH + H+, proton + [FA0706] 18:1;O-acp [3-Oxostearoyl-(acyl-carrier-protein)] → NADP+ + [FA0706] 18:0;O-acp [(R)-3-Hydroxyoctadecanoyl-(acyl-carrier-protein)]  (chloroplast)
   Genes: LOC112272853 or LOC112295544

28. 3-hydroxyacyl-(acyl-carrier-protein) dehydratase, EC 4.2.1.59
   [FA0706] 18:0;O-acp [(R)-3-Hydroxyoctadecanoyl-(acyl-carrier-protein)] → H2O, water + [FA0706] 18:1(2E)-acp [trans-Octadec-2-enoyl-(acyl-carrier-protein)]  (chloroplast)
   Genes: lcl_NC_037275.1_prot_XP_024363131.1_681
   Evidence: PMID 19101548

29. enoyl-(acyl carrier protein) reductase, EC 1.3.1.9
   NADH + H+, proton + [FA0706] 18:1(2E)-acp [trans-Octadec-2-enoyl-(acyl-carrier-protein)] → NAD+ + [FA0706] 18:0-acp [Stearoyl-(acyl-carrier-protein)]  (chloroplast)
   Genes: LOC112292915 or lcl_NC_037261.1_prot_XP_024385410.1_882 or lcl_NC_037261.1_prot_XP_024385411.1_883

30. stearoyl-(acyl-carrier-protein) 9-desaturase, EC 1.14.19.2
   O2, oxygen + 2 H+, proton + 2 Reduced ferredoxin + [FA0706] 18:0-acp [Stearoyl-(acyl-carrier-protein)] → 2 H2O, water + 2 Oxidized ferredoxin + [FA0706] 18:1(9Z)-acp [Oleoyl-(acyl-carrier-protein)]  (chloroplast)
   Evidence: PMID 17072561

31. 3-oxoacyl-(acyl-carrier-protein) reductase, EC 1.1.1.100
   NADPH + H+, proton + [FA0706] 4:0-acp [Acetoacetyl-(acyl-carrier-protein)] → NADP+ + [FA0706] 4:0;3OH-acp [(3R)-3-Hydroxybutanoyl-(acyl-carrier-protein)]  (chloroplast)
   Genes: LOC112272853 or LOC112295544

32. 3-hydroxyacyl-(acyl-carrier-protein) dehydratase, EC 4.2.1.59
   [FA0706] 4:0;3OH-acp [(3R)-3-Hydroxybutanoyl-(acyl-carrier-protein)] → H2O, water + [FA0706] 4:1(2E)-acp [But-2-enoyl-(acyl-carrier-protein)]  (chloroplast)
   Genes: lcl_NC_037275.1_prot_XP_024363131.1_681
   Evidence: PMID 19101548

33. 3-oxoacyl-(acyl-carrier-protein) reductase, EC 1.1.1.100
   NADPH + H+, proton + [FA0706] 6:1;O-acp [3-Oxohexanoyl-(acyl-carrier-protein)] → NADP+ + [FA0706] 6:0;O-acp [(R)-3-Hydroxyhexanoyl-(acyl-carrier-protein)]  (chloroplast)
   Genes: LOC112272853 or LOC112295544

34. 3-hydroxyacyl-(acyl-carrier-protein) dehydratase, EC 4.2.1.59
   [FA0706] 6:0;O-acp [(R)-3-Hydroxyhexanoyl-(acyl-carrier-protein)] → H2O, water + [FA0706] 6:1(2E)-acp [trans-Hex-2-enoyl-(acyl-carrier-protein)]  (chloroplast)
   Genes: lcl_NC_037275.1_prot_XP_024363131.1_681
   Evidence: PMID 19101548

35. 3-oxoacyl-(acyl-carrier-protein) reductase, EC 1.1.1.100
   NADPH + H+, proton + [FA0706] 8:1;O-acp [3-Oxooctanoyl-(acyl-carrier-protein)] → NADP+ + [FA0706] 8:1;O-acp [(3R)-3-Hydroxyoctanoyl-(acyl-carrier-protein)]  (chloroplast)
   Genes: LOC112272853 or LOC112295544

36. 3-hydroxyacyl-(acyl-carrier-protein) dehydratase, EC 4.2.1.59
   [FA0706] 8:1;O-acp [(3R)-3-Hydroxyoctanoyl-(acyl-carrier-protein)] → H2O, water + [FA0706] 8:1(2E)-acp [trans-Oct-2-enoyl-(acyl-carrier-protein)]  (chloroplast)
   Genes: lcl_NC_037275.1_prot_XP_024363131.1_681
   Evidence: PMID 19101548

37. 3-oxoacyl-(acyl-carrier-protein) reductase, EC 1.1.1.100
   NADPH + H+, proton + [FA0706] 10:1;O-acp [3-Oxodecanoyl-(acyl-carrier-protein)] → NADP+ + [FA0706] 10:0;O-acp [(R)-3-Hydroxydecanoyl-(acyl-carrier-protein)]  (chloroplast)
   Genes: LOC112272853 or LOC112295544

38. 3-hydroxyacyl-(acyl-carrier-protein) dehydratase, EC 4.2.1.59
   [FA0706] 10:0;O-acp [(R)-3-Hydroxydecanoyl-(acyl-carrier-protein)] → H2O, water + [FA0706] 10:1(2E)-acp [10:1(2E)-acp [trans-Dec-2-enoyl-(acyl-carrier-protein)]]  (chloroplast)
   Genes: lcl_NC_037275.1_prot_XP_024363131.1_681
   Evidence: PMID 19101548

39. ketoacyl-(ACP) synthase III, EC 2.3.1.180
   [FA0705] CoA 2:0 [Acetyl coenzyme A] + H+, proton + Malonyl-acyl-carrier-protein → CoA + CO2, carbon dioxide + [FA0706] 4:0-acp [Acetoacetyl-(acyl-carrier-protein)]  (chloroplast)
   Genes: LOC112279191 or LOC112284603 or LOC112288972
   Evidence: PMID 20547590

Genes: accD, CAC3, BCCP2, lcl_NC_037260.1_prot_XP_024381777.1_504, lcl_NC_037276.1_prot_XP_024363675.1_261, CAC1, LOC112292915, lcl_NC_037261.1_prot_XP_024385410.1_882, lcl_NC_037261.1_prot_XP_024385411.1_883, lcl_NC_037275.1_prot_XP_024363131.1_681, LOC112272853, LOC112295544, LOC112281716, lcl_NC_037256.1_prot_XP_024373821.1_1449, lcl_NC_037265.1_prot_XP_024393056.1_586, LOC112279191, LOC112284603, LOC112288972, Q39473, FaTA, AT4G13050

Subsystem: fatty acid synthesis